Oxidative Phosphorylation in an organism or community that the file does not name
Subsystem of ECOR71_model (tsuruubi/ECORMA), a genome-scale metabolic model of an organism or community that the file does not name. It holds 52 reactions and 110 genes.
The model file names no subsystems; reactions are grouped by the subsystem or pathway that their identifiers have in BiGG, VMH, KEGG or MetaCyc, so a group may be only a fragment of its pathway.

- ADP [cytosol] + 4 H+ [periplasm] + Phosphate [cytosol] <-> ATP [cytosol] + H2O [cytosol] + 3 H+ [cytosol]. ATP synthase (four protons for one ATP) (periplasm) (EC 3.6.3.14), encoded by (ECOR71_cds_1684 and ECOR71_cds_1685 and ECOR71_cds_1687 and ECOR71_cds_1688 and ECOR71_cds_1689) or (ECOR71_cds_1683 and ECOR71_cds_1684 and ECOR71_cds_1685 and ECOR71_cds_1686 and ECOR71_cds_1687 and ECOR71_cds_1688 and ECOR71_cds_1689 and ECOR71_cds_1690) or (ECOR71_cds_1682 and ECOR71_cds_1683 and ECOR71_cds_1684 and ECOR71_cds_1685 and ECOR71_cds_1686 and ECOR71_cds_1687 and ECOR71_cds_1688 and ECOR71_cds_1689 and ECOR71_cds_1690). MetaNetX MNXR96136.
- 2 Ferricytochrome c C42H52FeN8O6S2 [cytosol] + 2 H+ [cytosol] + Ubiquinol-8 [cytosol] -> 2 Ferrocytochrome c C42H53FeN8O6S2 [cytosol] + 2 H+ [periplasm] + Ubiquinone-8 [cytosol]. Ubiquinol   cytochrome c reductase, no gene assigned. MetaNetX MNXR96964.
- 2 H+ [cytosol] + 0.5 O2 [cytosol] + Ubiquinol-8 [cytosol] -> H2O [cytosol] + 2 H+ [periplasm] + Ubiquinone-8 [cytosol]. Cytochrome oxidase bd (ubiquinol-8: 2 protons) (periplasm), encoded by ECOR71_cds_4473 or (ECOR71_cds_4233 and ECOR71_cds_4234) or (ECOR71_cds_4472 and ECOR71_cds_4473) or (ECOR71_cds_4233 and ECOR71_cds_4234 and ECOR71_cds_4235). MetaNetX MNXR97031.
- 4 H+ [cytosol] + 0.5 O2 [cytosol] + Ubiquinol-8 [cytosol] -> H2O [cytosol] + 4 H+ [periplasm] + Ubiquinone-8 [cytosol]. Cytochrome oxidase bo3 (ubiquinol-8: 4 protons) (periplasm), encoded by (ECOR71_cds_2320 and ECOR71_cds_2321) or (ECOR71_cds_2319 and ECOR71_cds_2320 and ECOR71_cds_2321 and ECOR71_cds_2322). MetaNetX MNXR97036.
- Formate [periplasm] + 2 H+ [cytosol] + Ubiquinone-8 [cytosol] -> CO2 [periplasm] + H+ [periplasm] + Ubiquinol-8 [cytosol]. Formate dehydrogenase (quinone-8) (periplasm), encoded by (ECOR71_cds_1913 and ECOR71_cds_1914 and ECOR71_cds_1915) or (ECOR71_cds_1913 and ECOR71_cds_2946 and ECOR71_cds_2947) or (ECOR71_cds_2945 and ECOR71_cds_2946 and ECOR71_cds_2947). Rhea 29075, 29076; MetaNetX MNXR99478.
- Formate [periplasm] + 2 H+ [cytosol] + Ubiquinone-8 [cytosol] -> CO2 [cytosol] + H+ [periplasm] + Ubiquinol-8 [cytosol]. Formate dehydrogenase (quinone-8) (periplasm) (EC 1.2.2.1), encoded by (ECOR71_cds_1913 and ECOR71_cds_1914 and ECOR71_cds_1915) or (ECOR71_cds_2945 and ECOR71_cds_2946 and ECOR71_cds_2947). MetaNetX MNXR99479.
- Glycerol 3-phosphate + Ubiquinone-8 -> Dihydroxyacetone phosphate + Ubiquinol-8 in the cytosol. Glycerol-3-phosphate dehydrogenase (ubiquinone-8), encoded by ECOR71_cds_4542 or (ECOR71_cds_1639 and ECOR71_cds_1641) or (ECOR71_cds_1639 and ECOR71_cds_1640 and ECOR71_cds_1641). Rhea 28751, 28752; MetaNetX MNXR99880.
- D-Glucose [periplasm] + H2O [periplasm] + Ubiquinone-8 [cytosol] -> D-Gluconate [periplasm] + H+ [periplasm] + Ubiquinol-8 [cytosol]. Glucose dehydrogenase (ubiquinone-8 as acceptor) (periplasm), encoded by ECOR71_cds_0436 or ECOR71_cds_0962 or ECOR71_cds_4844. MetaNetX MNXR100177.
- Hydrogen [cytosol] + 2 H+ [cytosol] + Ubiquinone-8 [cytosol] -> 2 H+ [periplasm] + Ubiquinol-8 [cytosol]. Hydrogenase (ubiquinone-8: 2 protons) (periplasm), encoded by (ECOR71_cds_0094 and ECOR71_cds_0097) or (ECOR71_cds_4478 and ECOR71_cds_4479) or (ECOR71_cds_4477 and ECOR71_cds_4478 and ECOR71_cds_4479) or (ECOR71_cds_0094 and ECOR71_cds_0095 and ECOR71_cds_0096 and ECOR71_cds_0097) or (ECOR71_cds_2457 and ECOR71_cds_2458 and ECOR71_cds_2459 and ECOR71_cds_2460) or (ECOR71_cds_1381 and ECOR71_cds_2457 and ECOR71_cds_2458 and ECOR71_cds_2460 and ECOR71_cds_2461 and ECOR71_cds_2462) or (ECOR71_cds_2457 and ECOR71_cds_2458 and ECOR71_cds_2459 and ECOR71_cds_2460 and ECOR71_cds_2461 and ECOR71_cds_2462). Rhea 29059, 29060; MetaNetX MNXR100753.
- D-Lactate + Ubiquinone-8 -> Pyruvate + Ubiquinol-8 in the cytosol. D-lactate dehydrogenase, encoded by ECOR71_cds_1506. Rhea 29079, 29080; MetaNetX MNXR101039.
- H2O + Pyruvate + Ubiquinone-8 -> Acetate + CO2 + Ubiquinol-8 in the cytosol. Pyruvate oxidase, encoded by ECOR71_cds_0996. Rhea 29167, 29168; MetaNetX MNXR103067.
- L-Lactate + Ubiquinone-8 -> Pyruvate + Ubiquinol-8 in the cytosol. L-Lactate dehydrogenase (ubiquinone) (EC 1.1.2.3), encoded by ECOR71_cds_4046 or (ECOR71_cds_2050 and ECOR71_cds_2051 and ECOR71_cds_2052). MetaNetX MNXR101273.
- 4 H+ [cytosol] + NADH [cytosol] + Ubiquinone-8 [cytosol] -> 3 H+ [periplasm] + NAD+ [cytosol] + Ubiquinol-8 [cytosol]. NADH dehydrogenase (ubiquinone-8 & 3 protons) (periplasm) (EC 1.6.5.3), encoded by (ECOR71_cds_2071 and ECOR71_cds_2073 and ECOR71_cds_2074 and ECOR71_cds_2076 and ECOR71_cds_2079) or (ECOR71_cds_2069 and ECOR71_cds_2070 and ECOR71_cds_2071 and ECOR71_cds_2072 and ECOR71_cds_2073 and ECOR71_cds_2074 and ECOR71_cds_2076 and ECOR71_cds_2077 and ECOR71_cds_2078 and ECOR71_cds_2079 and ECOR71_cds_2080) or (ECOR71_cds_2068 and ECOR71_cds_2069 and ECOR71_cds_2070 and ECOR71_cds_2071 and ECOR71_cds_2072 and ECOR71_cds_2073 and ECOR71_cds_2074 and ECOR71_cds_2075 and ECOR71_cds_2076 and ECOR71_cds_2077 and ECOR71_cds_2078 and ECOR71_cds_2079) or (ECOR71_cds_2069 and ECOR71_cds_2070 and ECOR71_cds_2071 and ECOR71_cds_2072 and ECOR71_cds_2073 and ECOR71_cds_2074 and ECOR71_cds_2075 and ECOR71_cds_2076 and ECOR71_cds_2077 and ECOR71_cds_2078 and ECOR71_cds_2079 and ECOR71_cds_2080) or (ECOR71_cds_2068 and ECOR71_cds_2069 and ECOR71_cds_2070 and ECOR71_cds_2071 and ECOR71_cds_2072 and ECOR71_cds_2073 and ECOR71_cds_2074 and ECOR71_cds_2075 and ECOR71_cds_2076 and ECOR71_cds_2077 and ECOR71_cds_2078 and ECOR71_cds_2079 and ECOR71_cds_2080). MetaNetX MNXR101864.
- H+ + NADH + Ubiquinone-8 -> NAD+ + Ubiquinol-8 in the cytosol. NADH dehydrogenase (ubiquinone-8 ), encoded by ECOR71_cds_0515 or ECOR71_cds_1025 or ECOR71_cds_1713 or ECOR71_cds_2687 or ECOR71_cds_3771. Rhea 29107, 29108; MetaNetX MNXR101872.
- H+ + NADPH + Ubiquinone-8 -> NADP+ + Ubiquinol-8 in the cytosol. NADPH Quinone Reductase (Ubiquinone-8), encoded by ECOR71_cds_0065 or ECOR71_cds_1025 or ECOR71_cds_1165. Rhea 29111, 29112; MetaNetX MNXR101891.
- NAD+ + NADPH -> NADH + NADP+ in the cytosol. NAD transhydrogenase (EC 1.6.1.1, 1.6.1.2, 1.6.1.3), encoded by ECOR71_cds_3855 or (ECOR71_cds_3721 and ECOR71_cds_3722). Rhea 11692, 11693; KEGG R00112; MetaNetX MNXR101898.
- 2 H+ [cytosol] + Nitrate [cytosol] + Ubiquinol-8 [cytosol] -> H2O [cytosol] + 2 H+ [periplasm] + Nitrite [cytosol] + Ubiquinone-8 [cytosol]. Nitrate reductase (Ubiquinol-8) (periplasm), encoded by ECOR71_cds_1907 or (ECOR71_cds_1905 and ECOR71_cds_1907 and ECOR71_cds_1908) or (ECOR71_cds_3145 and ECOR71_cds_3146 and ECOR71_cds_3148) or (ECOR71_cds_1905 and ECOR71_cds_1906 and ECOR71_cds_1907 and ECOR71_cds_1908) or (ECOR71_cds_3145 and ECOR71_cds_3146 and ECOR71_cds_3147 and ECOR71_cds_3148). Rhea 29147, 29148; MetaNetX MNXR101986.
- 5 H+ + 3 NADH + Nitrite -> 2 H2O + 3 NAD+ + Ammonium in the cytosol. Nitrite Reductase (NADH) (EC 1.7.1.15, 1.7.1.4), encoded by ECOR71_cds_3016 or (ECOR71_cds_3016 and ECOR71_cds_3017). Rhea 24628, 24629; KEGG R00787; MetaNetX MNXR102062.
- ATP + Phosphate -> ADP + Diphosphate in the cytosol. Polyphosphate kinase, encoded by ECOR71_cds_1395.
- ATP + Diphosphate -> ADP + Inorganic triphosphate in the cytosol. Polyphosphate kinase, encoded by ECOR71_cds_1395.
- 2 O2 + Ubiquinol-8 -> 2 H+ + 2 Superoxide anion + Ubiquinone-8 in the cytosol. Quinol monooxygenase (Ubiquinol-8), encoded by ECOR71_cds_0064. Rhea 29175, 29176; MetaNetX MNXR103392.
- FADH2 + Ubiquinone-8 -> FAD + Ubiquinol-8 in the cytosol. Succinate dehyrdogenase, encoded by ECOR71_cds_0694 and ECOR71_cds_2507. MetaNetX MNXR104630.
- Ubiquinone-8 + Succinate -> Fumarate + Ubiquinol-8 in the cytosol. Succinate dehydrogenase (irreversible), encoded by (ECOR71_cds_4223 and ECOR71_cds_4224) or (ECOR71_cds_4222 and ECOR71_cds_4223 and ECOR71_cds_4224) or (ECOR71_cds_4221 and ECOR71_cds_4222 and ECOR71_cds_4223 and ECOR71_cds_4224). Rhea 29187, 29188; MetaNetX MNXR99641.
- 2 H+ [periplasm] + NADH [cytosol] + NADP+ [cytosol] -> 2 H+ [cytosol] + NAD+ [cytosol] + NADPH [cytosol]. NAD(P) transhydrogenase (periplasm) (EC 1.6.1.1), encoded by ECOR71_cds_3721 and ECOR71_cds_3722. MetaNetX MNXR104805.
- H+ + NADPH + Oxidized thioredoxin -> NADP+ + Reduced thioredoxin in the cytosol. Thioredoxin reductase (NADPH) (EC 1.6.4.5, 1.8.1.9), encoded by ECOR71_cds_1482 or ECOR71_cds_2387 or (ECOR71_cds_1012 and ECOR71_cds_1482) or (ECOR71_cds_1012 and ECOR71_cds_3625). KEGG R02016; MetaNetX MNXR104766.
- Ubiquinol-8 [cytosol] + Trithionate [extracellular space] -> 4 H+ [cytosol] + Ubiquinone-8 [cytosol] + Sulfite [extracellular space] + Thiosulfate [extracellular space]. Trithionate Reductase, encoded by ECOR71_cds_0668. MetaNetX MNXR104974.
- L-Carnitine + Crotonobetainyl-CoA <-> L-Carnitinyl-CoA + Crotonobetaine in the cytosol. Crotonobetainyl-CoA: carnitine CoA transferase (EC 2.8.3.21), encoded by ECOR71_cds_0523. Rhea 28526, 28527; KEGG R10643; MetaNetX MNXR96899.
- L-Carnitinyl-CoA <-> Crotonobetainyl-CoA + H2O in the cytosol. Carnityl-CoA dehydratse (EC 4.2.1.149), encoded by ECOR71_cds_0525. Rhea 28338, 28339; KEGG R10675; MetaNetX MNXR96900.
- 2 H+ [cytosol] + Menaquinol 8 [cytosol] + 0.5 O2 [cytosol] -> H2O [cytosol] + 2 H+ [periplasm] + Menaquinone 8 [cytosol]. Cytochrome oxidase bd (menaquinol-8: 2 protons) (periplasm), encoded by ECOR71_cds_4473 or (ECOR71_cds_4472 and ECOR71_cds_4473). MetaNetX MNXR97032.
- Formate [periplasm] + 2 H+ [cytosol] + Menaquinone 8 [cytosol] -> CO2 [periplasm] + H+ [periplasm] + Menaquinol 8 [cytosol]. Formate Dehydrogenase (menaquinone-8) (periplasm), encoded by (ECOR71_cds_1913 and ECOR71_cds_1914 and ECOR71_cds_1915) or (ECOR71_cds_1913 and ECOR71_cds_2946 and ECOR71_cds_2947) or (ECOR71_cds_2945 and ECOR71_cds_2946 and ECOR71_cds_2947). MetaNetX MNXR99480.
- Dimethyl sulfoxide [periplasm] + Menaquinol 8 [cytosol] -> Dimethyl sulfide [periplasm] + H2O [periplasm] + Menaquinone 8 [cytosol]. Dimethyl sulfoxide reductase (Menaquinol 8) (periplasm), encoded by ECOR71_cds_0668 or ECOR71_cds_3408 or (ECOR71_cds_1019 and ECOR71_cds_3738) or (ECOR71_cds_3408 and ECOR71_cds_3409) or (ECOR71_cds_1018 and ECOR71_cds_1019 and ECOR71_cds_1020). MetaNetX MNXR97530.
- Formate [periplasm] + 2 H+ [cytosol] + Menaquinone 8 [cytosol] -> CO2 [cytosol] + H+ [periplasm] + Menaquinol 8 [cytosol]. Formate Dehydrogenase (menaquinone-8) (periplasm) (EC 1.2.2.1), encoded by (ECOR71_cds_1913 and ECOR71_cds_1914 and ECOR71_cds_1915) or (ECOR71_cds_2945 and ECOR71_cds_2946 and ECOR71_cds_2947). MetaNetX MNXR99481.
- 2 H+ [cytosol] + Menaquinol 8 [cytosol] + Nitrate [cytosol] -> H2O [cytosol] + 2 H+ [periplasm] + Menaquinone 8 [cytosol] + Nitrite [cytosol]. Nitrate reductase (Menaquinol-8) (periplasm), encoded by ECOR71_cds_1907 or (ECOR71_cds_1905 and ECOR71_cds_1907 and ECOR71_cds_1908) or (ECOR71_cds_3145 and ECOR71_cds_3146 and ECOR71_cds_3148) or (ECOR71_cds_1905 and ECOR71_cds_1906 and ECOR71_cds_1907 and ECOR71_cds_1908) or (ECOR71_cds_3145 and ECOR71_cds_3146 and ECOR71_cds_3147 and ECOR71_cds_3148). Rhea 29139, 29140; MetaNetX MNXR101988.
- Glycerol 3-phosphate + Menaquinone 8 -> Dihydroxyacetone phosphate + Menaquinol 8 in the cytosol. Glycerol-3-phosphate dehydrogenase (menaquinone-8), encoded by (ECOR71_cds_1639 and ECOR71_cds_1641) or (ECOR71_cds_1639 and ECOR71_cds_1640 and ECOR71_cds_1641). Rhea 29223, 29224; MetaNetX MNXR99881.
- Menaquinol 8 + 2 O2 -> 2 H+ + Menaquinone 8 + 2 Superoxide anion in the cytosol. Quinol monooxygenase (menaquinol 8), encoded by ECOR71_cds_0064. Rhea 29183, 29184; MetaNetX MNXR103393.
- Hydrogen [cytosol] + 2 H+ [cytosol] + Menaquinone 8 [cytosol] -> 2 H+ [periplasm] + Menaquinol 8 [cytosol]. Hydrogenase (menaquinone8: 2 protons) (periplasm), encoded by (ECOR71_cds_0094 and ECOR71_cds_0097) or (ECOR71_cds_4478 and ECOR71_cds_4479) or (ECOR71_cds_4477 and ECOR71_cds_4478 and ECOR71_cds_4479) or (ECOR71_cds_0094 and ECOR71_cds_0095 and ECOR71_cds_0096 and ECOR71_cds_0097). Rhea 29051, 29052; MetaNetX MNXR100754.
- Menaquinol 8 [cytosol] + Tetrathionate [periplasm] -> 2 H+ [periplasm] + Menaquinone 8 [cytosol] + 2 Thiosulfate [periplasm]. Tetrathionate Dehydrogenase menaquinone 8  periplasm, encoded by ECOR71_cds_0668. MetaNetX MNXR104779.
- L-Lactate + Menaquinone 8 -> Menaquinol 8 + Pyruvate in the cytosol. L-Lactate dehydrogenase (menaquinone) (EC 1.1.2.3), encoded by ECOR71_cds_4046 or (ECOR71_cds_2050 and ECOR71_cds_2051 and ECOR71_cds_2052). MetaNetX MNXR101275.
- H+ [periplasm] + Menaquinol 8 [cytosol] + Trimethylamine N-oxide [periplasm] -> H2O [periplasm] + Menaquinone 8 [cytosol] + Trimethylamine [periplasm]. Trimethylamine N-oxide reductase (menaquinol 8) (periplasm), encoded by ECOR71_cds_3408 or (ECOR71_cds_3408 and ECOR71_cds_3409) or (ECOR71_cds_3763 and ECOR71_cds_3764). MetaNetX MNXR104879.
- H+ + Menaquinone 8 + NADH -> Menaquinol 8 + NAD+ in the cytosol. NADH dehydrogenase (menaquinone-8 & 0 protons), encoded by ECOR71_cds_0515 or ECOR71_cds_1713 or ECOR71_cds_2687 or ECOR71_cds_3771. Rhea 29243, 29244; MetaNetX MNXR101863.
- 2 H+ [periplasm] + Menaquinol 8 [cytosol] + Thiosulfate [periplasm] -> Hydrogen sulfide [periplasm] + 2 H+ [cytosol] + Menaquinone 8 [cytosol] + Sulfite [periplasm]. Thiosulfate Dehydrogenase menaquinone 8  periplasm, encoded by ECOR71_cds_0664 and ECOR71_cds_0665. MetaNetX MNXR104960.
- 4 H+ [cytosol] + Menaquinone 8 [cytosol] + NADH [cytosol] -> 3 H+ [periplasm] + Menaquinol 8 [cytosol] + NAD+ [cytosol]. NADH dehydrogenase (menaquinone-8 & 3 protons) (periplasm) (EC 1.6.5.3), encoded by (ECOR71_cds_2071 and ECOR71_cds_2073 and ECOR71_cds_2074 and ECOR71_cds_2076 and ECOR71_cds_2079) or (ECOR71_cds_2069 and ECOR71_cds_2070 and ECOR71_cds_2071 and ECOR71_cds_2072 and ECOR71_cds_2073 and ECOR71_cds_2074 and ECOR71_cds_2076 and ECOR71_cds_2077 and ECOR71_cds_2078 and ECOR71_cds_2079 and ECOR71_cds_2080) or (ECOR71_cds_2068 and ECOR71_cds_2069 and ECOR71_cds_2070 and ECOR71_cds_2071 and ECOR71_cds_2072 and ECOR71_cds_2073 and ECOR71_cds_2074 and ECOR71_cds_2075 and ECOR71_cds_2076 and ECOR71_cds_2077 and ECOR71_cds_2078 and ECOR71_cds_2079) or (ECOR71_cds_2069 and ECOR71_cds_2070 and ECOR71_cds_2071 and ECOR71_cds_2072 and ECOR71_cds_2073 and ECOR71_cds_2074 and ECOR71_cds_2075 and ECOR71_cds_2076 and ECOR71_cds_2077 and ECOR71_cds_2078 and ECOR71_cds_2079 and ECOR71_cds_2080) or (ECOR71_cds_2068 and ECOR71_cds_2069 and ECOR71_cds_2070 and ECOR71_cds_2071 and ECOR71_cds_2072 and ECOR71_cds_2073 and ECOR71_cds_2074 and ECOR71_cds_2075 and ECOR71_cds_2076 and ECOR71_cds_2077 and ECOR71_cds_2078 and ECOR71_cds_2079 and ECOR71_cds_2080). MetaNetX MNXR101865.
- H+ + Menaquinone 8 + NADPH -> Menaquinol 8 + NADP+ in the cytosol. NADPH Quinone Reductase (Menaquinone-8), encoded by ECOR71_cds_0065 or ECOR71_cds_0257. Rhea 29115, 29116; MetaNetX MNXR101892.
- 2-Demethylmenaquinol 8 [cytosol] + 2 H+ [periplasm] + Thiosulfate [periplasm] -> 2-Demethylmenaquinone 8 [cytosol] + Hydrogen sulfide [periplasm] + 2 H+ [cytosol] + Sulfite [periplasm]. Thiosulfate Dehydrogenase Demethylmenaquinol 8  periplasm, encoded by ECOR71_cds_0664 and ECOR71_cds_0665. MetaNetX MNXR104961.
- 2-Demethylmenaquinone 8 + Glycerol 3-phosphate -> 2-Demethylmenaquinol 8 + Dihydroxyacetone phosphate in the cytosol. Glycerol-3-phosphate dehydrogenase (demethylmenaquinone-8) (EC 1.1.99.5), encoded by (ECOR71_cds_1639 and ECOR71_cds_1641) or (ECOR71_cds_1639 and ECOR71_cds_1640 and ECOR71_cds_1641). MetaNetX MNXR99882.
- 2-Demethylmenaquinol 8 [cytosol] + Dimethyl sulfoxide [periplasm] -> 2-Demethylmenaquinone 8 [cytosol] + Dimethyl sulfide [periplasm] + H2O [periplasm]. Dimethyl sulfoxide reductase (Demethylmenaquinol 8) (periplasm), encoded by ECOR71_cds_0668 or ECOR71_cds_3408 or (ECOR71_cds_3408 and ECOR71_cds_3409) or (ECOR71_cds_1018 and ECOR71_cds_1019 and ECOR71_cds_1020). MetaNetX MNXR97532.
- 2-Demethylmenaquinone 8 [cytosol] + Hydrogen [cytosol] + 2 H+ [cytosol] -> 2-Demethylmenaquinol 8 [cytosol] + 2 H+ [periplasm]. Hydrogenase (Demethylmenaquinone-8: 2 protons) (periplasm) (EC 1.18.99.1), encoded by (ECOR71_cds_0094 and ECOR71_cds_0097) or (ECOR71_cds_4478 and ECOR71_cds_4479) or (ECOR71_cds_4477 and ECOR71_cds_4478 and ECOR71_cds_4479) or (ECOR71_cds_0094 and ECOR71_cds_0095 and ECOR71_cds_0096 and ECOR71_cds_0097). MetaNetX MNXR100755.
- 2-Demethylmenaquinol 8 [cytosol] + H+ [periplasm] + Trimethylamine N-oxide [periplasm] -> 2-Demethylmenaquinone 8 [cytosol] + H2O [periplasm] + Trimethylamine [periplasm]. Trimethylamine N-oxide reductase (demethylmenaquinol 8) (periplasm), encoded by ECOR71_cds_3408 or (ECOR71_cds_3408 and ECOR71_cds_3409) or (ECOR71_cds_3763 and ECOR71_cds_3764). MetaNetX MNXR104881.
- 2-Demethylmenaquinone 8 [cytosol] + 4 H+ [cytosol] + NADH [cytosol] -> 2-Demethylmenaquinol 8 [cytosol] + 3 H+ [periplasm] + NAD+ [cytosol]. NADH dehydrogenase (demethylmenaquinone-8 & 3 protons) (periplasm) (EC 1.6.5.3), encoded by (ECOR71_cds_2071 and ECOR71_cds_2073 and ECOR71_cds_2074 and ECOR71_cds_2076 and ECOR71_cds_2079) or (ECOR71_cds_2069 and ECOR71_cds_2070 and ECOR71_cds_2071 and ECOR71_cds_2072 and ECOR71_cds_2073 and ECOR71_cds_2074 and ECOR71_cds_2076 and ECOR71_cds_2077 and ECOR71_cds_2078 and ECOR71_cds_2079 and ECOR71_cds_2080) or (ECOR71_cds_2068 and ECOR71_cds_2069 and ECOR71_cds_2070 and ECOR71_cds_2071 and ECOR71_cds_2072 and ECOR71_cds_2073 and ECOR71_cds_2074 and ECOR71_cds_2075 and ECOR71_cds_2076 and ECOR71_cds_2077 and ECOR71_cds_2078 and ECOR71_cds_2079) or (ECOR71_cds_2069 and ECOR71_cds_2070 and ECOR71_cds_2071 and ECOR71_cds_2072 and ECOR71_cds_2073 and ECOR71_cds_2074 and ECOR71_cds_2075 and ECOR71_cds_2076 and ECOR71_cds_2077 and ECOR71_cds_2078 and ECOR71_cds_2079 and ECOR71_cds_2080) or (ECOR71_cds_2068 and ECOR71_cds_2069 and ECOR71_cds_2070 and ECOR71_cds_2071 and ECOR71_cds_2072 and ECOR71_cds_2073 and ECOR71_cds_2074 and ECOR71_cds_2075 and ECOR71_cds_2076 and ECOR71_cds_2077 and ECOR71_cds_2078 and ECOR71_cds_2079 and ECOR71_cds_2080). MetaNetX MNXR101866.
- 2-Demethylmenaquinone 8 + H+ + NADH -> 2-Demethylmenaquinol 8 + NAD+ in the cytosol. NADH dehydrogenase (demethylmenaquinone-8 & 0 protons), encoded by ECOR71_cds_0515 or ECOR71_cds_1713 or ECOR71_cds_2687 or ECOR71_cds_3771. Rhea 30507, 30508; MetaNetX MNXR101876.
- 2-Demethylmenaquinone 8 + H+ + NADPH -> 2-Demethylmenaquinol 8 + NADP+ in the cytosol. NADPH Quinone Reductase (2-Demethylmenaquinone-8), encoded by ECOR71_cds_0065. Rhea 30511, 30512; MetaNetX MNXR101893.
- 2 H+ [periplasm] + Ubiquinol-8 [cytosol] + Thiosulfate [periplasm] -> Hydrogen sulfide [periplasm] + 2 H+ [cytosol] + Ubiquinone-8 [cytosol] + Sulfite [periplasm]. Thiosulfate Dehydrogenase ubiquinone 8  periplasm, encoded by ECOR71_cds_0664 and ECOR71_cds_0665. MetaNetX MNXR104962.

Genes: ECOR71_cds_1684, ECOR71_cds_1685, ECOR71_cds_1687, ECOR71_cds_1688, ECOR71_cds_1689, ECOR71_cds_1683, ECOR71_cds_1686, ECOR71_cds_1690, ECOR71_cds_1682, ECOR71_cds_0523, ECOR71_cds_0525, ECOR71_cds_4473, ECOR71_cds_4472, ECOR71_cds_4233, ECOR71_cds_4234, ECOR71_cds_4235, ECOR71_cds_2320, ECOR71_cds_2321, ECOR71_cds_2319, ECOR71_cds_2322, ECOR71_cds_0668, ECOR71_cds_3408, ECOR71_cds_1019, ECOR71_cds_3738, ECOR71_cds_3409, ECOR71_cds_1018, ECOR71_cds_1020, ECOR71_cds_1913, ECOR71_cds_1914, ECOR71_cds_1915, ECOR71_cds_2946, ECOR71_cds_2947, ECOR71_cds_2945, ECOR71_cds_4542, ECOR71_cds_1639, ECOR71_cds_1641, ECOR71_cds_1640, ECOR71_cds_0436, ECOR71_cds_0962, ECOR71_cds_4844, ECOR71_cds_0094, ECOR71_cds_0097, ECOR71_cds_4478, ECOR71_cds_4479, ECOR71_cds_4477, ECOR71_cds_0095, ECOR71_cds_0096, ECOR71_cds_2457, ECOR71_cds_2458, ECOR71_cds_2459, ECOR71_cds_2460, ECOR71_cds_1381, ECOR71_cds_2461, ECOR71_cds_2462, ECOR71_cds_1506, ECOR71_cds_4046, ECOR71_cds_2050, ECOR71_cds_2051, ECOR71_cds_2052, ECOR71_cds_0515, ECOR71_cds_1713, ECOR71_cds_2687, ECOR71_cds_3771, ECOR71_cds_2071, ECOR71_cds_2073, ECOR71_cds_2074, ECOR71_cds_2076, ECOR71_cds_2079, ECOR71_cds_2069, ECOR71_cds_2070, ECOR71_cds_2072, ECOR71_cds_2077, ECOR71_cds_2078, ECOR71_cds_2080, ECOR71_cds_2068, ECOR71_cds_2075, ECOR71_cds_1025, ECOR71_cds_0065, ECOR71_cds_1165, ECOR71_cds_0257, ECOR71_cds_3855, ECOR71_cds_3721, ECOR71_cds_3722, ECOR71_cds_1907, ECOR71_cds_1905, ECOR71_cds_1908, ECOR71_cds_3145, ECOR71_cds_3146, ECOR71_cds_3148, ECOR71_cds_1906, ECOR71_cds_3147, ECOR71_cds_3016, ECOR71_cds_3017, ECOR71_cds_0996, ECOR71_cds_1395, ECOR71_cds_0064, ECOR71_cds_0694, ECOR71_cds_2507, ECOR71_cds_4223, ECOR71_cds_4224, ECOR71_cds_4222, ECOR71_cds_4221, ECOR71_cds_3763, ECOR71_cds_3764, ECOR71_cds_1482, ECOR71_cds_2387, ECOR71_cds_1012, ECOR71_cds_3625, ECOR71_cds_0664, ECOR71_cds_0665